One subsystem of AGORA2 Enterococcus faecalis ATCC 29212, a genome-scale metabolic model of Enterococcus faecalis ATCC 29212, version 2.01: 5 reactions and 10 genes.

1. CMP-N-acetylneuraminate:alpha-N-acetylneuraminyl-2,3-beta-D-galactoside alpha-2,8-N-acetylneuraminyltransferase
   CMP-N-acetyl-beta-neuraminate(2-) + alpha-N-acetylneuraminosyl-(2->3)-beta-D-galactosyl-(1->4)-beta-D-glucosylceramide(1-) <-> CMP + GD3 + H+  (cytosol)
   Genes: BQ6123_RS05155

2. CMP-N-acetylneuraminate:alpha-N-acetylneuraminyl-2,3-beta-D-galactoside alpha-2,8-N-acetylneuraminyltransferase
   alpha-N-Acetylneuraminyl-2,3-beta-D-galactosyl-R + CMP-N-acetyl-beta-neuraminate(2-) <-> alpha-N-Acetylneuraminyl-2,8-alpha-N-acetylneuraminyl-2,3-beta-D- galactosyl-R + CMP + H+  (cytosol)
   Genes: BQ6123_RS05155

3. Acylneuraminyl hydrolase
   N-acetylneuraminate + GT1b <-> GQ1 + H2O  (cytosol)
   Genes: BQ6123_RS00970 or BQ6123_RS04950 or WP_010715114.1 or BQ6123_RS02430 or BQ6123_RS00945 or WP_075578792.1

4. Acylneuraminyl hydrolase
   N-acetylneuraminate + D-galactosyl-N-acylsphingosine + H+ <-> N-Acetylneuraminyl-Galactosylceramide + H2O  (cytosol)
   Genes: WP_075578792.1 or WP_010715114.1 or BQ6123_RS00945 or BQ6123_RS02430 or BQ6123_RS00970 or BQ6123_RS04950

5. D-Galactosyl-N-acetyl-D-galactosaminyl-(N-acetylneuraminyl)-D- galactosyl-D-glucosylceramide galactohydrolase
   ganglioside GM1 + H2O <-> N-Acetyl-D-galactosaminyl-1,4-beta-N-acetylneuraminyl-2,3-alpha-D- galactosyl-1,4-beta-D-glucosylceramide + D-Galactose  (cytosol)
   Genes: BQ6123_RS03425 or WP_010775899.1 or WP_075578613.1

Subsystem: N-glycan degradation